Phenylalanine metabolism in Enterococcus sp. FDAARGOS_553
Subsystem of 2420313.3 (emmamglass/PATHGENN), a genome-scale metabolic model of Enterococcus sp. FDAARGOS_553. It holds 11 reactions and 19 genes.
The model file names no subsystems; reactions are grouped by the subsystem or pathway that their identifiers have in BiGG, VMH, KEGG or MetaCyc, so a group may be only a fragment of its pathway.
Gene identifiers with a prefix, such as amon:H9L24_05750, appear to be sequence matches in KEGG and can belong to other species.

- Hippurate + H2O ⇌ Benzoate + Glycine in the cytosol. N-Benzoylglycine amidohydrolase (EC 3.5.1.32), encoded by amon:H9L24_05750 or lne:FZC33_21185.
- 2-Phenylacetamide + H2O + H+ ⇌ NH3 + PACT in the cytosol. 2-phenylacetamide amidohydrolase (EC 3.5.1.4), encoded by fbt:D770_25305 or vei:Veis_0353 or lagg:B0E33_10030 or ecas:ECBG_02729.
- PACT + ATP + CoA → PPi + AMP + 2 H+ + Phenylacetyl-CoA in the cytosol. Phenylacetate-Coa Ligase (EC 6.2.1.30), encoded by dov:DSCO28_35770 or dalk:DSCA_28400 or dba:Dbac_1405.
- O2 + Phenylacetyl-CoA + NADPH + H+ → 2-(1,2-Epoxy-1,2-dihydrophenyl)acetyl-CoA + H2O + NADP in the cytosol. Phenylacetyl-Coa:Oxygen Oxidoreductase (1,2-Epoxidizing) (EC 1.14.13.149), encoded by pof:GS400_12190.
- Caffeoyl-CoA + S-Adenosyl-L-methionine ⇌ Feruloyl-CoA + S-Adenosyl-homocysteine + H+ in the cytosol. Caffeoyl-CoA O-methyltransferase (EC 2.1.1.104), encoded by mhd:Marky_1547.
- NAD + CoA + Acetaldehyde ⇌ NADH + Acetyl-CoA + H+ in the cytosol. Acetaldehyde Dehydrogenase (Acetylating) (EC 1.2.1.10), encoded by ecas:ECBG_01601.
- (3S)-3-Hydroxyadipyl-CoA ⇌ 5-Carboxy-2-pentenoyl-CoA + H2O in the cytosol. 2,3-Dehydroadipyl-Coa Hydratase (EC 4.2.1.17), encoded by dex:HWD60_13890.
- (E)-Cinnamate + NADH + O2 + H+ → cis-3-(3-Carboxyethenyl)-3,5-cyclohexadiene-1,2-diol + NAD in the cytosol. trans-Cinnamate,NADH:oxygen oxidoreductase (2,3-hydroxylating) (EC 1.14.12.19), encoded by eah:FA04_24355 or sula:BFU36_08375.
- Phenylpropanoate + NADH + O2 + H+ → cis-3-(3-carboxyethyl)-3,5-cyclohexadiene-1,2-diol + NAD in the cytosol. 3-phenylpropanoate,NADH:oxygen oxidoreductase (2,3-hydroxylating) (EC 1.14.12.19), encoded by eah:FA04_24355 or sula:BFU36_08375.
- Phenylpyruvate + L-Glutamate ⇌ L-Phenylalanine + 2-Oxoglutarate in the cytosol. Phenylalanine Transaminase (EC 2.6.1.1, 2.6.1.5, 2.6.1.57), encoded by mdv:C5Q96_00430 or nou:Natoc_0994 or pfu:PF0522.
- D-Phenylalanine + 2-Oxoglutarate ⇌ Phenylpyruvate + D-Glutamate in the cytosol. D-Phenylalanine:2-oxoglutarate aminotransferase (EC 2.6.1.21), encoded by ecas:ECBG_01093.